# Biosynthesis of secondary metabolites - Bacillus aerius (part 2 of 3)
KEGG pathway baei01110
Organism: Bacillus aerius (Prokaryotes > Bacteria > Bacilli > Bacillus)
Projected from a reference pathway through KEGG orthologs, so not all of it need apply to this organism.

Cysteine biosynthesis, serine => cysteine (module M00021, complete in this genome)
2. O-Acetyl-L-serine + Hydrogen sulfide <=> L-Cysteine. O-Acetyl-L-serine + Hydrogen sulfide <=> L-Cysteine + Acetate (R00897, EC 2.5.1.47). Catalysed by cysteine synthase: cysK (RE735_00055), cysK (RE735_06165).

Heme biosynthesis, plants and bacteria, glutamate => heme (module M00121, partly present)
1. L-Glutamate <=> L-Glutamyl-tRNA(Glu). Reaction R05578. No gene is listed for this step.
2. L-Glutamyl-tRNA(Glu) <=> (S)-4-Amino-5-oxopentanoate. Reaction R04109 (hemA), as in step 1 of module M00846.
3. (S)-4-Amino-5-oxopentanoate <=> 5-Aminolevulinate. Reaction R02272 (hemL, RE735_15190), as in step 2 of module M00846.
4. 5-Aminolevulinate <=> Porphobilinogen. Reaction R00036 (hemB), as in step 3 of module M00846.
5. Porphobilinogen <=> Hydroxymethylbilane. Reaction R00084 (hemC), as in step 4 of module M00846.
6. Hydroxymethylbilane <=> Uroporphyrinogen III. Reaction R03165 (RE735_07215, RE735_10655), as in step 5 of module M00846.
7. Uroporphyrinogen III <=> Coproporphyrinogen III. Uroporphyrinogen III <=> Coproporphyrinogen III + 4 CO2 (R03197, EC 4.1.1.37). Catalysed by uroporphyrinogen decarboxylase: hemE (RE735_14445).
8. Coproporphyrinogen III <=> Protoporphyrinogen IX. Coproporphyrinogen III + 2 S-Adenosyl-L-methionine <=> Protoporphyrinogen IX + 2 CO2 + 2 L-Methionine + 2 5'-Deoxyadenosine (R06895, EC 1.3.98.3). Catalysed by oxygen-independent coproporphyrinogen III oxidase: hemW (RE735_08285), RE735_14585.
9. Protoporphyrinogen IX <=> Protoporphyrin. Protoporphyrinogen IX + 3 Oxygen <=> Protoporphyrin + 3 Hydrogen peroxide (R03222, EC 1.3.3.4). Catalysed by protoporphyrinogen/coproporphyrinogen III oxidase: hemY (RE735_14435).
10. Protoporphyrin <=> Heme. Protoporphyrin + Fe2+ <=> Heme + 2 H+ (R00310, EC 4.98.1.1). Catalysed by protoporphyrin/coproporphyrin ferrochelatase: hemH (RE735_14440).

Lysine biosynthesis, DAP aminotransferase pathway, aspartate => lysine (module M00527, partly present)
1. L-Aspartate <=> 4-Phospho-L-aspartate. Reaction R00480 (RE735_06850, dapG, RE735_17040), as in step 1 of module M00018.
2. 4-Phospho-L-aspartate <=> L-Aspartate 4-semialdehyde. Reaction R02291 (asd), as in step 2 of module M00018.
3. L-Aspartate 4-semialdehyde <=> (2S,4S)-4-Hydroxy-2,3,4,5-tetrahydrodipicolinate. L-Aspartate 4-semialdehyde + Pyruvate <=> (2S,4S)-4-Hydroxy-2,3,4,5-tetrahydrodipicolinate + H2O (R10147, EC 4.3.3.7). Catalysed by 4-hydroxy-tetrahydrodipicolinate synthase: dapA (RE735_11430), RE735_17350.
4. (2S,4S)-4-Hydroxy-2,3,4,5-tetrahydrodipicolinate <=> 2,3,4,5-Tetrahydrodipicolinate. 2,3,4,5-Tetrahydrodipicolinate + NAD+ + H2O <=> (2S,4S)-4-Hydroxy-2,3,4,5-tetrahydrodipicolinate + NADH + H+ (R04198, EC 1.17.1.8). Catalysed by 4-hydroxy-tetrahydrodipicolinate reductase: dapB (RE735_09815). Alternatively: 2,3,4,5-Tetrahydrodipicolinate + NADP+ + H2O <=> (2S,4S)-4-Hydroxy-2,3,4,5-tetrahydrodipicolinate + NADPH + H+ (R04199, EC 1.17.1.8). Catalysed by 4-hydroxy-tetrahydrodipicolinate reductase: dapB.
5. 2,3,4,5-Tetrahydrodipicolinate <=> LL-2,6-Diaminoheptanedioate. Reaction R07613. No gene is listed for this step.
6. LL-2,6-Diaminoheptanedioate <=> meso-2,6-Diaminoheptanedioate (R02735, EC 5.1.1.7). Catalysed by diaminopimelate epimerase: dapF (RE735_04510).
7. meso-2,6-Diaminoheptanedioate <=> L-Lysine. meso-2,6-Diaminoheptanedioate <=> L-Lysine + CO2 (R00451, EC 4.1.1.20). Catalysed by diaminopimelate decarboxylase: lysA (RE735_09380).

Tryptophan biosynthesis, chorismate => tryptophan (module M00023, partly present)
1. Chorismate <=> Anthranilate. Chorismate + Ammonia <=> Anthranilate + Pyruvate + H2O (R00985, EC 4.1.3.27). Catalysed by anthranilate synthase component I: trpE (RE735_09720). Alternatively: Chorismate + L-Glutamine <=> Anthranilate + Pyruvate + L-Glutamate (R00986, EC 4.1.3.27). Catalysed by anthranilate synthase component I: trpE.
2. Anthranilate <=> N-(5-Phospho-D-ribosyl)anthranilate. N-(5-Phospho-D-ribosyl)anthranilate + Diphosphate <=> Anthranilate + 5-Phospho-alpha-D-ribose 1-diphosphate (R01073, EC 2.4.2.18). Catalysed by anthranilate phosphoribosyltransferase: trpD (RE735_09725).
3. N-(5-Phospho-D-ribosyl)anthranilate <=> 1-(2-Carboxyphenylamino)-1-deoxy-D-ribulose 5-phosphate (R03509, EC 5.3.1.24). Catalysed by phosphoribosylanthranilate isomerase: RE735_09735.
4. 1-(2-Carboxyphenylamino)-1-deoxy-D-ribulose 5-phosphate <=> Indoleglycerol phosphate. 1-(2-Carboxyphenylamino)-1-deoxy-D-ribulose 5-phosphate <=> Indoleglycerol phosphate + CO2 + H2O (R03508, EC 4.1.1.48). Catalysed by indole-3-glycerol phosphate synthase: trpC (RE735_09730).
5. Indoleglycerol phosphate <=> L-Tryptophan. L-Serine + Indoleglycerol phosphate <=> L-Tryptophan + D-Glyceraldehyde 3-phosphate + H2O (R02722, EC 4.2.1.20). Catalysed by tryptophan synthase alpha chain: trpA (RE735_09745); tryptophan synthase beta chain: trpB (RE735_09740).

Ornithine-ammonia cycle (module M00978, partly present)
1. Ammonia <=> L-Glutamine. ATP + L-Glutamate + Ammonia <=> ADP + Orthophosphate + L-Glutamine (R00253, EC 6.3.1.2). Catalysed by glutamine synthetase: glnA (RE735_11145).
2. L-Glutamine <=> Carbamoyl phosphate. 2 ATP + L-Glutamine + HCO3- + H2O <=> 2 ADP + Orthophosphate + L-Glutamate + Carbamoyl phosphate (R00575, EC 6.3.5.5). Catalysed by carbamoyl-phosphate synthase large subunit: carB (RE735_12085), RE735_14000; carbamoyl-phosphate synthase small subunit: RE735_12090, RE735_14005.
3. Carbamoyl phosphate <=> L-Citrulline. Carbamoyl phosphate + L-Ornithine <=> Orthophosphate + L-Citrulline (R01398, EC 2.1.3.3). Catalysed by ornithine carbamoyltransferase: argF (RE735_13995).
4. L-Citrulline <=> N-(L-Arginino)succinate. ATP + L-Citrulline + L-Aspartate <=> AMP + Diphosphate + N-(L-Arginino)succinate (R01954, EC 6.3.4.5). Catalysed by argininosuccinate synthase: RE735_06500.
5. N-(L-Arginino)succinate <=> L-Arginine. N-(L-Arginino)succinate <=> Fumarate + L-Arginine (R01086, EC 4.3.2.1). Catalysed by argininosuccinate lyase: argH (RE735_06505).
6. L-Arginine <=> CO2 + Ammonia. Reaction R13308. No gene is listed for this step.

Glyoxylate cycle (module M00012, partly present)
1. Acetyl-CoA + Oxaloacetate <=> Citrate. Citrate + CoA <=> Acetyl-CoA + H2O + Oxaloacetate (R00351, EC 2.3.3.1, 2.3.3.5). Catalysed by citrate synthase: citZ (RE735_06600), mmgD (RE735_10485).
2. Citrate <=> cis-Aconitate. Citrate <=> cis-Aconitate + H2O (R01325, EC 4.2.1.3). Catalysed by aconitate hydratase: acnA (RE735_10900).
3. cis-Aconitate <=> Isocitrate. Isocitrate <=> cis-Aconitate + H2O (R01900, EC 4.2.1.3). Catalysed by aconitate hydratase: acnA.
4. Isocitrate <=> Glyoxylate. Reaction R00479. No gene is listed for this step.
5. Acetyl-CoA + Glyoxylate => (S)-Malate. Reaction R00472 or R00473 then R10612. No gene is listed for this step.
6. (S)-Malate <=> Oxaloacetate. (S)-Malate + NAD+ <=> Oxaloacetate + NADH + H+ (R00342, EC 1.1.1.37). Catalysed by malate dehydrogenase: mdh (RE735_06610).

Phenylalanine biosynthesis, chorismate => phenylpyruvate => phenylalanine (module M00024, partly present)
1. Chorismate <=> Prephenate (R01715, EC 5.4.99.5). Catalysed by chorismate mutase: aroH (RE735_09715); chorismate mutase: RE735_07335; 3-deoxy-7-phosphoheptulonate synthase / chorismate mutase: RE735_06270.
2. Prephenate <=> Phenylpyruvate. Prephenate <=> Phenylpyruvate + H2O + CO2 (R01373, EC 4.2.1.51). Catalysed by prephenate dehydratase: pheA (RE735_07340).
3. Phenylpyruvate <=> L-Phenylalanine. L-Phenylalanine + 2-Oxoglutarate <=> Phenylpyruvate + L-Glutamate (R00694, EC 2.6.1.9). Catalysed by histidinol-phosphate aminotransferase: hisC.

Further reactions
- 3-Oxo-OPC8-CoA <=> OPC6-CoA. OPC6-CoA + Acetyl-CoA <=> CoA + 3-Oxo-OPC8-CoA (R07891, EC 2.3.1.16). Catalysed by acetyl-CoA acyltransferase: RE735_04240.
- 3-Oxo-OPC6-CoA <=> OPC4-CoA. OPC4-CoA + Acetyl-CoA <=> CoA + 3-Oxo-OPC6-CoA (R07895, EC 2.3.1.16). Catalysed by acetyl-CoA acyltransferase: RE735_04240.
- 3-Oxo-OPC4-CoA <=> (+)-7-Isojasmonic acid CoA. (+)-7-Isojasmonic acid CoA + Acetyl-CoA <=> CoA + 3-Oxo-OPC4-CoA (R07899, EC 2.3.1.16). Catalysed by acetyl-CoA acyltransferase: RE735_04240.
- Acetyl-CoA <=> Acetoacetyl-CoA. 2 Acetyl-CoA <=> CoA + Acetoacetyl-CoA (R00238, EC 2.3.1.16, 2.3.1.9). Catalysed by acetyl-CoA C-acetyltransferase: RE735_02400; acetyl-CoA acyltransferase: RE735_04240.
- Hydrogen peroxide <=> Oxygen. 2 Hydrogen peroxide <=> Oxygen + 2 H2O (R00009, EC 1.11.1.6). Catalysed by catalase: RE735_14765.
- Glycine <=> L-Serine. 5,10-Methylenetetrahydrofolate + Glycine + H2O <=> Tetrahydrofolate + L-Serine (R00945, EC 2.1.2.1). Catalysed by glycine hydroxymethyltransferase: glyA (RE735_02545).
- Hydroxypyruvate <=> D-Glycerate. D-Glycerate + NAD+ <=> Hydroxypyruvate + NADH + H+ (R01388, EC 1.1.1.26, 1.1.1.81). Catalysed by glyoxylate reductase: RE735_04460; glyoxylate/hydroxypyruvate/2-ketogluconate reductase: RE735_03550.
- Hydroxypyruvate <=> D-Glycerate. D-Glycerate + NADP+ <=> Hydroxypyruvate + NADPH + H+ (R01392, EC 1.1.1.79, 1.1.1.81). Catalysed by glyoxylate/hydroxypyruvate/2-ketogluconate reductase: RE735_03550.
- Glycine <=> Ammonia. Glycine + Tetrahydrofolate + NAD+ <=> 5,10-Methylenetetrahydrofolate + Ammonia + CO2 + NADH + H+ (R01221, EC 1.4.1.27). Catalysed by glycine cleavage system P protein (glycine dehydrogenase) subunit 1: gcvPA (RE735_08765); glycine cleavage system P protein (glycine dehydrogenase) subunit 2: gcvPB (RE735_08770); dihydrolipoyl dehydrogenase: lpdA (RE735_08975), lpdA (RE735_12555), lpdA (RE735_13475); glycine cleavage system T protein (aminomethyltransferase): gcvT (RE735_08760); glycine cleavage system H protein: gcvH (RE735_04255).
- 2-Methoxy-6-all-trans-polyprenyl-1,4-benzoquinol <=> 5-Methoxy-2-methyl-3-(all-trans-polyprenyl)benzene-1,4-diol. S-Adenosyl-L-methionine + 2-Methoxy-6-all-trans-polyprenyl-1,4-benzoquinol <=> S-Adenosyl-L-homocysteine + 5-Methoxy-2-methyl-3-(all-trans-polyprenyl)benzene-1,4-diol (R09737, EC 2.1.1.201). Catalysed by demethylmenaquinone methyltransferase / 2-methoxy-6-polyprenyl-1,4-benzoquinol methylase: RE735_09685.
- D-Fructose 6-phosphate <=> D-Mannose 6-phosphate. D-Mannose 6-phosphate <=> D-Fructose 6-phosphate (R00772, EC 5.3.1.8). Catalysed by mannose-6-phosphate isomerase: manA (RE735_02980).
- Anthraniloyl-CoA <=> 2-Methylquinolin-4-ol. Anthraniloyl-CoA + 2 Malonyl-CoA <=> 2-Methylquinolin-4-ol + 3 CO2 + 3 CoA (R12049, EC 2.3.1.-). Catalysed by acyl carrier protein: acpP (RE735_11880).
- Indoleglycerol phosphate <=> Indole. Indoleglycerol phosphate <=> Indole + D-Glyceraldehyde 3-phosphate (R02340, EC 4.2.1.20). Catalysed by tryptophan synthase alpha chain: trpA; tryptophan synthase beta chain: trpB.
- L-Methionine <=> S-Adenosyl-L-methionine. Orthophosphate + Diphosphate + S-Adenosyl-L-methionine <=> ATP + L-Methionine + H2O (R00177, EC 2.5.1.6). Catalysed by S-adenosylmethionine synthetase: metK (RE735_05960).
- Fe-coproporphyrin III <=> Heme. Fe-coproporphyrin III + 2 S-Adenosyl-L-methionine <=> Heme + 2 CO2 + 2 5'-Deoxyadenosine + 2 L-Methionine (R12002, EC 1.3.98.6). Catalysed by AdoMet-dependent heme synthase: RE735_09210.
- Fe-coproporphyrin III <=> Heme. Fe-coproporphyrin III + 2 Hydrogen peroxide <=> Heme + 2 CO2 + 4 H2O (R11522, EC 1.3.98.5). Catalysed by hydrogen peroxide-dependent heme synthase: RE735_02205.
- L-Arogenate <=> L-Phenylalanine. L-Arogenate <=> L-Phenylalanine + H2O + CO2 (R00691, EC 4.2.1.51). Catalysed by prephenate dehydratase: pheA.
- Cadaverine => N-Hydroxycadaverine. Cadaverine + FADH2 + Oxygen <=> N-Hydroxycadaverine + FAD + H2O (R13598, EC 1.14.13.-). Catalysed by putrescine/cadaverine/1,3-diaminopropane N-hydroxylase: RE735_14125.
- trans,trans-Farnesyl diphosphate <=> di-trans,poly-cis-Undecaprenyl diphosphate. trans,trans-Farnesyl diphosphate + 8 Isopentenyl diphosphate <=> di-trans,poly-cis-Undecaprenyl diphosphate + 8 Diphosphate (R06447, EC 2.5.1.31). Catalysed by undecaprenyl diphosphate synthase: RE735_11575.
- trans,trans-Farnesyl diphosphate <=> all-trans-Heptaprenyl diphosphate. trans,trans-Farnesyl diphosphate + 4 Isopentenyl diphosphate <=> all-trans-Heptaprenyl diphosphate + 4 Diphosphate (R09247, EC 2.5.1.30). Catalysed by heptaprenyl diphosphate synthase component 1: RE735_09680; heptaprenyl diphosphate synthase component 2: hepT (RE735_09690).
- Acyl-carrier protein + Malonyl-CoA <=> Malonyl-[acyl-carrier protein]. Malonyl-CoA + Acyl-carrier protein <=> CoA + Malonyl-[acyl-carrier protein] (R01626, EC 2.3.1.39). Catalysed by [acyl-carrier-protein] S-malonyltransferase: fabD (RE735_11890).
- Acetyl-CoA <=> Malonyl-CoA. ATP + Acetyl-CoA + HCO3- <=> ADP + Orthophosphate + Malonyl-CoA (R00742, EC 6.4.1.2). Catalysed by acetyl-CoA carboxylase, biotin carboxylase subunit: accC (RE735_08875), RE735_10720; acetyl-CoA carboxylase carboxyl transferase subunit alpha: accA (RE735_06570); acetyl-CoA carboxylase carboxyl transferase subunit beta: accD (RE735_06565); acetyl-CoA carboxylase biotin carboxyl carrier protein: accB (RE735_08870), RE735_10725.
- Acetaldehyde <=> Acetate. Acetaldehyde + NAD+ + H2O <=> Acetate + NADH + H+ (R00710, EC 1.2.1.3). Catalysed by aldehyde dehydrogenase (NAD+): RE735_02070, RE735_10430.
- Acetate <=> Acetyl-CoA. ATP + Acetate + CoA <=> AMP + Diphosphate + Acetyl-CoA (R00235, EC 6.2.1.1). Catalysed by acetyl-CoA synthetase: acsA (RE735_06295), RE735_06375, RE735_10745.
- Propanoyl-CoA + Acetyl-CoA <=> 2-Methylacetoacetyl-CoA. Propanoyl-CoA + Acetyl-CoA <=> CoA + 2-Methylacetoacetyl-CoA (R00927, EC 2.3.1.16). Catalysed by acetyl-CoA acyltransferase: RE735_04240.
- Malonyl-CoA <=> Dodecanoyl-[acyl-carrier protein]. Malonyl-CoA + Acetyl-CoA <=> Dodecanoyl-[acyl-carrier protein] (R11671). Catalysed by 3-oxoacyl-[acyl-carrier protein] reductase: RE735_06515, RE735_11370, fabG (RE735_11885), RE735_12945; enoyl-[acyl-carrier protein] reductase I: fabI (RE735_13740); [acyl-carrier-protein] S-malonyltransferase: fabD.
- Oxaloacetate <=> Phosphoenolpyruvate. ATP + Oxaloacetate <=> ADP + Phosphoenolpyruvate + CO2 (R00341, EC 4.1.1.49). Catalysed by phosphoenolpyruvate carboxykinase (ATP): pckA (RE735_05955).
- sn-Glycerol 1-phosphate <=> Heptaprenylglyceryl phosphate. sn-Glycerol 1-phosphate + all-trans-Heptaprenyl diphosphate <=> Heptaprenylglyceryl phosphate + Diphosphate (R12699, EC 2.5.1.-). Catalysed by heptaprenylglyceryl phosphate synthase: RE735_15985.
- Heptaprenylglycerol <=> Diacetylheptaprenylglycerol. Heptaprenylglycerol + 2 Acetyl-CoA <=> Diacetylheptaprenylglycerol + 2 CoA (R12701, EC 2.3.1.-). Catalysed by heptaprenylglycerol acetyltransferase: RE735_03435.
- Pyruvate <=> Phosphoenolpyruvate. ATP + Pyruvate <=> ADP + Phosphoenolpyruvate (R00200, EC 2.7.1.40). Catalysed by pyruvate kinase: pyk (RE735_06580).
- Pyruvate <=> Acetyl-CoA. Pyruvate + CoA + NAD+ <=> Acetyl-CoA + CO2 + NADH + H+ (R00209, EC 1.2.1.104). Catalysed by pyruvate dehydrogenase E1 component subunit alpha: pdhA (RE735_12570); pyruvate dehydrogenase E1 component subunit beta: pdhB (RE735_12565); dihydrolipoyl dehydrogenase: lpdA; pyruvate dehydrogenase E2 component (dihydrolipoyllysine-residue acetyltransferase): RE735_12560, RE735_13480.
- L-Tyrosine <=> 3-(4-Hydroxyphenyl)pyruvate. L-Tyrosine + 2-Oxoglutarate <=> 3-(4-Hydroxyphenyl)pyruvate + L-Glutamate (R00734, EC 2.6.1.9). Catalysed by histidinol-phosphate aminotransferase: hisC.
- Dimethylallyl diphosphate <=> tRNA containing 6-isopentenyladenosine. Dimethylallyl diphosphate + tRNA adenine <=> Diphosphate + tRNA containing 6-isopentenyladenosine (R01122, EC 2.5.1.75). Catalysed by tRNA dimethylallyltransferase: miaA (RE735_11210).
- Dimethylallyl diphosphate <=> 1-Hydroxy-2-methyl-2-butenyl 4-diphosphate. Dimethylallyl diphosphate + 2 Oxidized ferredoxin + H2O <=> 1-Hydroxy-2-methyl-2-butenyl 4-diphosphate + 2 Reduced ferredoxin + 2 H+ (R08210, EC 1.17.7.4). Catalysed by 4-hydroxy-3-methylbut-2-en-1-yl diphosphate reductase: RE735_08455.
- Menaquinone <=> Menaquinol. Menaquinone + H+ + NADH <=> Menaquinol + NAD+ (R02964, EC 1.6.5.2). Catalysed by NAD(P)H dehydrogenase (quinone): RE735_17000; NAD(P)H dehydrogenase (quinone): wrbA (RE735_00670), RE735_14920; NAD(P)H dehydrogenase (quinone): RE735_11065.
- Phylloquinol <=> Phylloquinone. Phylloquinone + NADH + H+ <=> Phylloquinol + NAD+ (R03816, EC 1.6.5.2). Catalysed by NAD(P)H dehydrogenase (quinone): RE735_17000; NAD(P)H dehydrogenase (quinone): wrbA, RE735_14920; NAD(P)H dehydrogenase (quinone): RE735_11065.
- (S)-2-Acetolactate <=> (R)-Acetoin. (S)-2-Acetolactate <=> (R)-Acetoin + CO2 (R02948, EC 4.1.1.5). Catalysed by acetolactate decarboxylase: budA (RE735_02820).
- L-Valine <=> 3-Methyl-2-oxobutanoic acid. L-Valine + H2O + NAD+ <=> 3-Methyl-2-oxobutanoic acid + Ammonia + NADH + H+ (R01434, EC 1.4.1.9). Catalysed by leucine dehydrogenase: bcd (RE735_08965).
- L-Isoleucine <=> (S)-3-Methyl-2-oxopentanoic acid. L-Isoleucine + NAD+ + H2O <=> (S)-3-Methyl-2-oxopentanoic acid + Ammonia + NADH + H+ (R02196, EC 1.4.1.9). Catalysed by leucine dehydrogenase: bcd.
- 2-Oxoglutarate <=> Succinyl-CoA. 2-Oxoglutarate + CoA + NAD+ <=> Succinyl-CoA + CO2 + NADH + H+ (R08549, EC 1.2.1.105). Catalysed by 2-oxoglutarate dehydrogenase E1 component: sucA (RE735_10405); dihydrolipoyl dehydrogenase: lpdA; 2-oxoglutarate dehydrogenase E2 component (dihydrolipoamide succinyltransferase): odhB (RE735_10410).
- L-Glutamate <=> 2-Oxoglutarate. 2 L-Glutamate + NADP+ <=> L-Glutamine + 2-Oxoglutarate + NADPH + H+ (R00114, EC 1.4.1.13). Catalysed by glutamate synthase (NADPH) large chain: gltB (RE735_10605); glutamate synthase (NADPH) small chain: gltD (RE735_10610).
- L-Glutamate <=> L-Glutamyl 5-phosphate. ATP + L-Glutamate <=> ADP + L-Glutamyl 5-phosphate (R00239, EC 2.7.2.11). Catalysed by glutamate 5-kinase: proB (RE735_13325).
- L-Glutamate <=> N-Acetyl-L-glutamate. Acetyl-CoA + L-Glutamate <=> CoA + N-Acetyl-L-glutamate (R00259, EC 2.3.1.1). Catalysed by glutamate N-acetyltransferase / amino-acid N-acetyltransferase: argJ (RE735_14020).
- N-Acetyl-L-glutamate <=> N-Acetyl-L-glutamate 5-phosphate. ATP + N-Acetyl-L-glutamate <=> ADP + N-Acetyl-L-glutamate 5-phosphate (R02649, EC 2.7.2.8). Catalysed by acetylglutamate kinase: argB (RE735_14015).
- L-Glutamate + L-Aspartate 4-semialdehyde <=> 2-Oxoglutarate + L-2,4-Diaminobutanoate (R06977, EC 2.6.1.76). Catalysed by diaminobutyrate-2-oxoglutarate transaminase: RE735_14145.
- Links L-2,4-Diaminobutanoate and 1,3-Diaminopropane. L-2,4-Diaminobutanoate <=> 1,3-Diaminopropane + CO2 (R07650, EC 4.1.1.86). Catalysed by L-2,4-diaminobutyrate decarboxylase: RE735_14140, RE735_15605.
- Uroporphyrinogen I <=> Coproporphyrinogen I. Uroporphyrinogen I <=> Coproporphyrinogen I + 4 CO2 (R04972, EC 4.1.1.37). Catalysed by uroporphyrinogen decarboxylase: hemE.
- Coproporphyrinogen III <=> Coproporphyrin III. Coproporphyrinogen III + 3 Oxygen <=> Coproporphyrin III + 3 Hydrogen peroxide (R04178, EC 1.3.3.15). Catalysed by protoporphyrinogen/coproporphyrinogen III oxidase: hemY.
- Heme <=> Heme O. Heme + H2O + trans,trans-Farnesyl diphosphate <=> Heme O + Diphosphate (R07411, EC 2.5.1.141). Catalysed by heme o synthase: cyoE (RE735_12440).
- Heme O <=> Heme A. Heme O + H2O + 2 Acceptor <=> Heme A + 2 Reduced acceptor (R07412, EC 1.17.99.9). Catalysed by heme a synthase: RE735_12445.
- 3-Phospho-D-glycerate <=> 3-Phospho-D-glyceroyl phosphate. ATP + 3-Phospho-D-glycerate <=> ADP + 3-Phospho-D-glyceroyl phosphate (R01512, EC 2.7.2.3). Catalysed by phosphoglycerate kinase: RE735_03755.
- 3-Phospho-D-glycerate <=> 3-Phosphonooxypyruvate. 3-Phospho-D-glycerate + NAD+ <=> 3-Phosphonooxypyruvate + NADH + H+ (R01513, EC 1.1.1.95). Catalysed by D-3-phosphoglycerate dehydrogenase / 2-oxoglutarate reductase: serA (RE735_09520).
- L-Serine <=> Pyruvate. L-Serine <=> Pyruvate + Ammonia (R00220, EC 4.3.1.17, 4.3.1.19). Catalysed by L-serine dehydratase: sdaAA (RE735_11910), sdaAB (RE735_11915); threonine dehydratase: ilvA (RE735_10155).
- L-Serine <=> O-Phospho-L-serine. O-Phospho-L-serine + H2O <=> L-Serine + Orthophosphate (R00582, EC 3.1.3.3). Catalysed by phosphoserine phosphatase: RE735_06695.
- O-Phospho-L-serine <=> 3-Phosphonooxypyruvate. O-Phospho-L-serine + 2-Oxoglutarate <=> 3-Phosphonooxypyruvate + L-Glutamate (R04173, EC 2.6.1.52). Catalysed by phosphoserine aminotransferase: serC (RE735_14485).
- L-Cystathionine <=> L-Cysteine. L-Cystathionine + H2O <=> L-Cysteine + Ammonia + 2-Oxobutanoate (R01001, EC 4.4.1.1). Catalysed by cystathionine gamma-lyase / homocysteine desulfhydrase: RE735_07970.
- L-Cystathionine <=> L-Homocysteine. L-Cystathionine + H2O <=> L-Homocysteine + Ammonia + Pyruvate (R01286, EC 4.4.1.13). Catalysed by cysteine-S-conjugate beta-lyase: metC (RE735_13650); cysteine-S-conjugate beta-lyase: RE735_04825.
- L-Homocysteine <=> L-Methionine. 5-Methyltetrahydrofolate + L-Homocysteine <=> Tetrahydrofolate + L-Methionine (R00946, EC 2.1.1.13). Catalysed by methionine synthase / methylenetetrahydrofolate reductase (NADH): RE735_14100.
- 2-(2'-Methylthio)ethylmalic acid <=> 3-(2'-Methylthio)ethylmalic acid (R08620, EC 4.2.1.170). Catalysed by 3-isopropylmalate/(R)-2-methylmalate dehydratase large subunit: leuC.
- 2-Oxo-5-methylthiopentanoic acid <=> Homomethionine. 2-Oxo-5-methylthiopentanoic acid + L-Amino acid <=> Homomethionine + 2-Oxo acid (R08622, EC 2.6.1.-). Catalysed by branched-chain amino acid aminotransferase: RE735_01775, ilvE.
- L-Homocysteine <=> L-Methionine. 5-Methyltetrahydropteroyltri-L-glutamate + L-Homocysteine <=> Tetrahydropteroyltri-L-glutamate + L-Methionine (R04405, EC 2.1.1.14). Catalysed by 5-methyltetrahydropteroyltriglutamate--homocysteine methyltransferase: metE (RE735_13285).
- L-Homocysteine <=> L-Methionine. S-Methyl-L-methionine + L-Homocysteine <=> 2 L-Methionine (R11063, EC 2.1.1.10). Catalysed by homocysteine S-methyltransferase: mmuM (RE735_17695).
- 2-Phospho-D-glycerate <=> Phosphoenolpyruvate. 2-Phospho-D-glycerate <=> Phosphoenolpyruvate + H2O (R00658, EC 4.2.1.11). Catalysed by enolase 1/2/3: eno (RE735_03770).
- 2-Phospho-D-glycerate <=> 3-Phospho-D-glycerate (R01518, EC 5.4.2.12). Catalysed by 2,3-bisphosphoglycerate-independent phosphoglycerate mutase: gpmI (RE735_03765).
- Ammonia <=> L-Glutamine. L-Glutamine + H2O <=> L-Glutamate + Ammonia (R00256, EC 3.5.1.2, 6.3.5.5). Catalysed by glutaminase: glsA (RE735_12465), RE735_17610; carbamoyl-phosphate synthase large subunit: carB, RE735_14000; carbamoyl-phosphate synthase small subunit: RE735_12090, RE735_14005; phosphoribosylformylglycinamidine synthase subunit PurQ / glutaminase: purQ (RE735_16100).
- L-Proline <=> (S)-1-Pyrroline-5-carboxylate. L-Proline + NAD+ <=> (S)-1-Pyrroline-5-carboxylate + NADH + H+ (R01248, EC 1.5.1.2). Catalysed by pyrroline-5-carboxylate reductase: proC (RE735_09165), proG (RE735_13435).
- L-Proline <=> (S)-1-Pyrroline-5-carboxylate. L-Proline + NADP+ <=> (S)-1-Pyrroline-5-carboxylate + NADPH + H+ (R01251, EC 1.5.1.2). Catalysed by pyrroline-5-carboxylate reductase: proC, proG.
- L-Proline <=> (S)-1-Pyrroline-5-carboxylate. L-Proline + Quinone <=> (S)-1-Pyrroline-5-carboxylate + Hydroquinone (R01253, EC 1.5.5.2). Catalysed by proline dehydrogenase: RE735_17310.
- ATP + Glycerol <=> ADP + sn-Glycerol 3-phosphate (R00847, EC 2.7.1.30). Catalysed by glycerol kinase: glpK (RE735_14800).
- Links D-Glyceraldehyde and D-Glycerate. D-Glyceraldehyde + NAD+ + H2O <=> D-Glycerate + NADH + H+ (R01752, EC 1.2.1.3). Catalysed by aldehyde dehydrogenase (NAD+): RE735_02070, RE735_10430.
- Links Triacylglycerol and 1,2-Diacyl-sn-glycerol. Triacylglycerol + H2O <=> 1,2-Diacyl-sn-glycerol + Fatty acid (R02250, EC 3.1.1.3). Catalysed by triacylglycerol lipase: RE735_06310.
